One subsystem of Path2Models BMID000000140266, a genome-scale metabolic model of Caldicellulosiruptor saccharolyticus (strain ATCC 43494 / DSM 8903): 4 reactions and 7 genes.
The model assigns no subsystems; reactions are grouped by the KEGG pathway of their KEGG reaction, so a group may be only a fragment of its pathway. Arrows are two-way because the pipeline did not curate directions.

reaction | equation | compartment | EC | gene rule | PMID
R03898 | H2O + citraconate(2-) <-> D-erythro-3-methylmalate(2-) | intracellular | 4.2.1.35 | Csac_1331 or Csac_1332 | -
(2R,3S)-3-methylmalate:NAD+ oxidoreductase | NADH(2-) + CO(2) + 2-oxobutanoate <-> D-erythro-3-methylmalate(2-) + NAD(+) | intracellular | 1.1.1.85, 1.1.1.n5 | Csac_1333 | -
(R)-2-Methylmalate hydro-lyase | H2O + citraconate(2-) <-> D-citramalate(2-) | intracellular | 4.2.1.35 | Csac_1331 or Csac_1332 | -
pyruvate:pyruvate acetaldehydetransferase (decarboxylating) | H(+) + 2 pyruvate <-> CO(2) + 2-acetyllactate | intracellular | 2.2.1.6, 4.1.3.18 | Csac_0837 or Csac_1142 or Csac_1143 or MetaCyc_GJ17_1171_MONOMER | -

Subsystem: C5-Branched dibasic acid metabolism